Beta-alanine metabolism in Lachnoanaerobaculum saburreum DNF00896
Subsystem of AGORA2 Lachnoanaerobaculum saburreum DNF00896, a genome-scale metabolic model of Lachnoanaerobaculum saburreum DNF00896, version 2.01. It holds 3 reactions and 1 gene.
Reactions are grouped by the subsystem they have in other AGORA2 strains.

- 4-Aminobutanal + H2O + NAD+ -> 4-Aminobutanoate + 2 H+ + NADH in the cytoplasm. Aminobutyraldehyde Dehydrogenase (EC 1.2.1.-, 1.2.1.19, 1.2.1.3), encoded by HMPREF1866_RS05170. Rhea 19108; KEGG R02549; MetaNetX MNXR95191.
- 4-Aminobutanal + H2O + NADP+ <-> 4-Aminobutanoate + 2 H+ + NADPH in the cytoplasm. 4-Aminobutyraldehyde:nad[c]+ oxidoreductase (EC 1.2.1.3), encoded by HMPREF1866_RS05170. MetaNetX MNXR14923.
- beta-Aminopropion aldehyde + H2O + NAD+ -> beta-alanine + 2 H+ + NADH in the cytoplasm. Beta-Aminopropion Aldehyde:NAD+ Oxidoreductase, encoded by HMPREF1866_RS05170. MetaNetX MNXR95891.